One subsystem of Model Exported from COBRA Toolbox (duartetorreserick/Genome-scale_metabolic_reconstruction), a genome-scale metabolic model of an organism or community that the file does not name: 8 reactions and 27 genes.
The model file names no subsystems; reactions are grouped by the subsystem or pathway that their identifiers have in BiGG, VMH, KEGG or MetaCyc, so a group may be only a fragment of its pathway.

1. alpha-D-Glucose 6-phosphate ketol-isomerase, EC 5.1.3.15
   alpha-D-glucose 6-phosphate <-> beta-D-glucose 6-phosphate  (cytosol)
   Genes: G_PHVUL.010G163100 or G_PHVUL.003G143300 or G_PHVUL.009G238300 or G_PHVUL.004G005300 or G_PHVUL.006G109800 or G_PHVUL.002G295500 or G_PHVUL.002G031900 or G_PHVUL.002G162300

2. 1.2.1.13-RXN
   H+ + NADPH + 3-phospho-D-glyceroyl-phosphate -> phosphate + NADP+ + D-glyceraldehyde 3-phosphate  (cytosol)
   Genes: G_PHVUL.009G006600 or G_PHVUL.001G098100

3. 1.2.1.9-RXN
   H2O + NADP+ + D-glyceraldehyde 3-phosphate -> 2 H+ + NADPH + 3-phospho-D-glycerate  (cytosol)
   Genes: G_PHVUL.003G157200 or G_PHVUL.001G045700

4. 3PGAREARR-RXN, EC 5.4.2.12
   2-phospho-D-glycerate <-> 3-phospho-D-glycerate  (cytosol)
   Genes: G_PHVUL.008G021600 or G_PHVUL.008G077900

5. 2PGADEHYDRAT-RXN, EC 4.2.1.11
   2-phospho-D-glycerate <-> H2O + phosphoenolpyruvate  (cytosol)
   Genes: G_PHVUL.009G191100 or G_PHVUL.008G283801 or G_PHVUL.004G127500 or G_PHVUL.001G186100

6. 4.1.1.32-RXN
   GTP + oxaloacetate <-> CO2 + GDP + phosphoenolpyruvate  (cytosol)
   Genes: G_PHVUL.003G285900 or G_PHVUL.002G139200 or G_PHVUL.002G317100

7. pyruvate:thiamin diphosphate acetaldehydetransferase
   H+ + pyruvate + thiamine diphosphate -> CO2 + 2-(alpha-hydroxyethyl)thiamine diphosphate  (cytosol)
   Genes: G_PHVUL.010G119600 or G_PHVUL.003G056300 or G_PHVUL.009G257800 or G_PHVUL.008G000800 or G_PHVUL.006G165600 or G_PHVUL.002G077600

8. 2-(alpha-hydroxyethyl)-TPP:[dihydrolipoyllysine-residue acetyltransferase]-lipoyllysine acetyltransferase
   2-(alpha-hydroxyethyl)thiamine diphosphate + a [pyruvate dehydrogenase E2 protein] N6-lipoyl-L-lysine -> thiamine diphosphate + a [pyruvate dehydrogenase E2 protein] N6-S-acetyldihydrolipoyl-L-lysine  (cytosol)
   Genes: G_PHVUL.010G119600 or G_PHVUL.003G056300 or G_PHVUL.009G257800 or G_PHVUL.008G000800 or G_PHVUL.006G165600 or G_PHVUL.002G077600

Subsystem: Glycolysis / Gluconeogenesis